A KEGG organism pathway
Organism: Streptococcus pneumoniae G54 (serotype 19F) (Prokaryotes > Bacteria > Bacilli > Streptococcus)
Genes are placed on KEGG's reference pathway by orthology. The organism may not use every step.

Reaction sequence 1 (genes listed for only part of it):
1) D-Glucose 1-phosphate => UDP-glucose. UTP + D-Glucose 1-phosphate <=> Diphosphate + UDP-glucose (R00289, EC 2.7.7.9). Catalysed by UTP--glucose-1-phosphate uridylyltransferase: galU (SPG_2030).
2) UDP-glucose => Amylose. Reaction R00292. No gene is listed for this step.
3) From the substrate of step 1: D-Glucose 1-phosphate => ADP-glucose. ATP + D-Glucose 1-phosphate <=> Diphosphate + ADP-glucose (R00948, EC 2.7.7.27). Catalysed by glucose-1-phosphate adenylyltransferase: glgC (SPG_1040), glgD (SPG_1041).
4) ADP-glucose => Amylose. ADP-glucose + Amylose <=> ADP + Amylose (R02421, EC 2.4.1.21). Catalysed by starch synthase: glgA (SPG_1042).
5) Amylose <=> Starch (R02110, EC 2.4.1.18). Catalysed by 1,4-alpha-glucan branching enzyme: glgB (SPG_1039).

Reaction sequence 2:
1) Starch => D-Glucose 1-phosphate. Starch + Orthophosphate <=> Amylose + D-Glucose 1-phosphate (R02111, EC 2.4.1.1). Catalysed by glycogen phosphorylase: glgP (SPG_2043); 4-alpha-glucanotransferase: malQ (SPG_2044); pullulanase: SPG_1036.
2) D-Glucose 1-phosphate <=> D-Glucose 6-phosphate (R08639, EC 5.4.2.2). Catalysed by phosphoglucomutase: SPG_1421.

Further reactions:
- D-Glucose => D-Glucose 6-phosphate. ATP + D-Glucose <=> ADP + D-Glucose 6-phosphate (R00299, EC 2.7.1.2). Catalysed by glucokinase: gki (SPG_0609).
- D-Glucose 6-phosphate <=> D-Fructose 6-phosphate (R00771, EC 5.3.1.9). Catalysed by glucose-6-phosphate isomerase: pgi (SPG_2009).
- alpha,alpha'-Trehalose 6-phosphate => D-Glucose + D-Glucose 6-phosphate. H2O + alpha,alpha'-Trehalose 6-phosphate <=> D-Glucose + D-Glucose 6-phosphate (R00837, EC 3.2.1.93). Catalysed by trehalose-6-phosphate hydrolase: treC (SPG_1768).
- alpha,alpha-Trehalose => alpha,alpha'-Trehalose 6-phosphate. alpha,alpha-Trehalose + Protein N(pi)-phospho-L-histidine <=> alpha,alpha'-Trehalose 6-phosphate + Protein histidine (R02780, EC 2.7.1.201). Catalysed by trehalose PTS system EIIBC or EIIBCA component: SPG_1769.
- Cellobiose => 6-Phospho-beta-D-glucosyl-(1,4)-D-glucose. Protein N(pi)-phospho-L-histidine + Cellobiose <=> Protein histidine + 6-Phospho-beta-D-glucosyl-(1,4)-D-glucose (R11172, EC 2.7.1.205). Catalysed by cellobiose PTS system EIIA component: SPG_1697, SPG_0235, SPG_1937; cellobiose PTS system EIIB component: SPG_0236, SPG_1698, SPG_1936; cellobiose PTS system EIIC component: SPG_1701, SPG_0237, SPG_0429, SPG_1935.
- 6-Phospho-beta-D-glucosyl-(1,4)-D-glucose => D-Glucose 6-phosphate + D-Glucose. 6-Phospho-beta-D-glucosyl-(1,4)-D-glucose + H2O <=> D-Glucose + D-Glucose 6-phosphate (R00839, EC 3.2.1.86). Catalysed by 6-phospho-beta-glucosidase: SPG_0526, SPG_1934, SPG_0250.
- Starch <=> Dextrin + Maltose (R02112, EC 3.2.1.1, 3.2.1.133). Catalysed by alpha-amylase: SPG_1322; cyclomaltodextrinase / maltogenic alpha-amylase / neopullulanase: SPG_0972.
- Maltose => Maltose 6'-phosphate. Protein N(pi)-phospho-L-histidine + Maltose <=> Protein histidine + Maltose 6'-phosphate (R04111, EC 2.7.1.208). Catalysed by maltose PTS system EIICB or EIICBA component: SPG_0690.
- Maltose 6'-phosphate => Maltose. Maltose 6'-phosphate + H2O <=> Maltose + Orthophosphate (R10486, EC 3.1.3.90). Catalysed by maltose 6'-phosphate phosphatase: SPG_0691, SPG_0692.
- Maltose => D-Glucose + Amylose. Amylose + n D-Glucose <=> n Maltose (R05196, EC 2.4.1.25). Catalysed by 4-alpha-glucanotransferase: malQ.
- Cyclomaltodextrin => Maltodextrin. Cyclomaltodextrin + H2O <=> Maltodextrin (R03122, EC 3.2.1.54). Catalysed by cyclomaltodextrinase / maltogenic alpha-amylase / neopullulanase: SPG_0972.
- Maltodextrin => Maltose. Maltodextrin + H2O <=> Maltose (R11262, EC 3.2.1.1, 3.2.1.133). Catalysed by alpha-amylase: SPG_1322; cyclomaltodextrinase / maltogenic alpha-amylase / neopullulanase: SPG_0972.
- Sucrose => D-Glucose + D-Fructose. Sucrose + H2O <=> D-Fructose + D-Glucose (R00801, EC 3.2.1.26). Catalysed by beta-fructofuranosidase: SPG_1629, SPG_1681.
- D-Fructose => D-Fructose 6-phosphate. ATP + D-Fructose <=> ADP + D-Fructose 6-phosphate (R00760, EC 2.7.1.4). Catalysed by fructokinase: SPG_1626.
- Sucrose <=> D-Fructose + D-Glucose 1-phosphate. Sucrose + Orthophosphate <=> D-Fructose + D-Glucose 1-phosphate (R00803, EC 2.4.1.7). Catalysed by sucrose phosphorylase: SPG_1781.
- Sucrose => Sucrose 6-phosphate. Sucrose + Protein N(pi)-phospho-L-histidine <=> Sucrose 6-phosphate + Protein histidine (R00811, EC 2.7.1.211). Catalysed by sucrose PTS system EIIBCA or EIIBC component: SPG_1627.
- Sucrose 6-phosphate => D-Fructose + D-Glucose 6-phosphate. Sucrose 6-phosphate + H2O <=> D-Fructose + D-Glucose 6-phosphate (R03921, EC 3.2.1.26). Catalysed by beta-fructofuranosidase: SPG_1629, SPG_1681.

This pathway is Starch and sucrose metabolism - Streptococcus pneumoniae G54 (serotype 19F).
KEGG pathway spx00500
Class: Metabolism > Carbohydrate metabolism

Modules complete in this genome:
- Glycogen degradation, glycogen => glucose-6P (M00855)
- Glycogen biosynthesis, glucose-1P => glycogen/starch (M00854)
